SRR9206171.asm1 (Gibbons-Lab/2021_microbiome_course_data): Alanine and Aspartate Metabolism
Organism: an organism or community that the file does not name
9 reactions and 10 genes.
The model file names no subsystems; reactions are grouped by the subsystem or pathway that their identifiers have in BiGG, VMH, KEGG or MetaCyc, so a group may be only a fragment of its pathway.

1. Alanine racemase, EC 5.1.1.1
   L-Alanine <-> D-Alanine  (cytosol)
   Genes: k141_47_168 or k141_58_40

2. L-alanine transaminase, EC 2.6.1.2
   2-Oxoglutarate + L-Alanine <-> L-Glutamate + Pyruvate  (cytosol)
   Genes: k141_0_66

3. Aspartate transaminase, EC 2.6.1.1
   2-Oxoglutarate + L-Aspartate <-> L-Glutamate + Oxaloacetate  (cytosol)
   Genes: k141_0_66 or k141_31_24 or k141_31_40

4. L-asparaginase, EC 3.5.1.1, 3.5.1.38, 3.5.5.4
   L-Asparagine + H2O -> L-Aspartate + Ammonium  (periplasm)
   Genes: k141_28_23

5. L-asparaginase, EC 3.5.1.1, 3.5.1.38, 3.5.5.4
   L-Asparagine + H2O -> L-Aspartate + Ammonium  (cytosol)
   Genes: k141_28_23 or k141_56_8

6. Asparagine synthase (glutamine-hydrolysing), EC 6.3.5.4
   L-Aspartate + ATP + L-Glutamine + H2O -> AMP + L-Asparagine + L-Glutamate + H+ + Diphosphate  (cytosol)
   Genes: k141_22_36 or k141_56_8

7. Asparagine synthetase, EC 6.3.1.1, 6.3.5.4
   L-Aspartate + ATP + Ammonium -> AMP + L-Asparagine + H+ + Diphosphate  (cytosol)
   Genes: k141_22_36

8. L-aspartate oxidase, EC 1.4.3.16, 1.4.3.2
   L-Aspartate + H2O + O2 -> Hydrogen peroxide + Ammonium + Oxaloacetate  (cytosol)
   Genes: k141_30_296

9. L-aspartase, EC 4.3.1.1
   L-Aspartate -> Fumarate + Ammonium  (cytosol)
   Genes: k141_47_176

Genes: k141_47_168, k141_58_40, k141_0_66, k141_28_23, k141_56_8, k141_22_36, k141_30_296, k141_47_176, k141_31_24, k141_31_40